L-valine degradation III (oxidative Stickland reaction) in an organism or community that the file does not name
Subsystem of GCA_040096145.1 (dienerlab/2026_strain_course), a genome-scale metabolic model of an organism or community that the file does not name. It holds 3 reactions and 3 genes.

reaction | equation | compartment | EC | gene rule | PMID
rxn00806_c0: L-Leucine:2-oxoglutarate aminotransferase | 2-Oxoglutarate + L-Leucine <-> L-Glutamate + 4MOP | cytosol | 2.6.1.6, 2.6.1.42 | JBBMFH010000002_1_30 or JBBMFH010000024_1_46 or JBBMFH010000030_1_14 | -
rxn00903_c0: L-Valine:2-oxoglutarate aminotransferase | 2-Oxoglutarate + L-Valine <-> L-Glutamate + 3-Methyl-2-oxobutanoate | cytosol | 2.6.1.6, 2.6.1.42 | JBBMFH010000002_1_30 or JBBMFH010000024_1_46 or JBBMFH010000030_1_14 | -
rxn01575_c0: L-Isoleucine:2-oxoglutarate aminotransferase | 2-Oxoglutarate + L-Isoleucine <-> L-Glutamate + 3MOP | cytosol | 2.6.1.6, 2.6.1.42 | JBBMFH010000002_1_30 or JBBMFH010000024_1_46 or JBBMFH010000030_1_14 | -

Genes: JBBMFH010000002_1_30, JBBMFH010000024_1_46, JBBMFH010000030_1_14